GeneralModelUpdatedV2 (HelikarLab/COMO): Methionine and cysteine metabolism
Organism: Homo sapiens
46 reactions and 35 genes.

1. 2-Aminoacrylate Sulfotransferase (2AMACSULT)
   2-Aminoacrylic Acid + NADPH + 3'-Phosphoadenylyl Sulfate -> NADP+ + L-Cysteic Acid + Adenosine 3,5-Bismonophosphate  (cytosol)
   Genes: SULT1A3
   Evidence: PMID 3346220, 6351723
   Note: -this is a lumped rxn w/ an inferred reduction rxn that occurs in conjunction w/ sulfotransferase step; this reduction step has to occur in order for the transformation (2amac-->Lcyst) to be valid -used NADPH as electron donor since it is a common cofactor involved in biosynthetic steps utilizing oxygen (see Neema for further explanations)  MM

2. L-Cysteate:2-Oxoglutarate Aminotransferase (LCYSTAT), EC 2.6.1.1
   L-Cysteic Acid + 2-Oxoglutarate <-> L-Glutamate + 3-Sulfonatopyruvate  (cytosol)
   Genes: GOT1
   Evidence: PMID 3346220
   Note: described in PMID: 3346220 and KEGG  MM

3. L-Sulfolactate Dehydrogenase (NAD+) (SLDx), EC 1.1.1.272
   NAD+ + (S)-3-Sulfonatolactate <-> H+ + NADH + 3-Sulfonatopyruvate  (cytosol)
   Genes: MDH1 or MDH1B
   Evidence: PMID 15758220, 3346220
   Note: AMF EC: 1.1.1.272

4. Cysteine Transaminase (CYSTA), EC 2.6.1.3
   2-Oxoglutarate + L-Cysteine <-> L-Glutamate + 3-Mercaptopyruvate  (cytosol)
   Genes: GOT1
   Evidence: PMID 15189131, 7113743

5. 2-Keto-4-Methylthiobutyrate Transamination, Reversible (UNK3r)
   L-Glutamate + 2-Keto-4-Methylthiobutyrate <-> 2-Oxoglutarate + L-Methionine  (cytosol)

6. 3-Sulfino-Alanine Transaminase (Irreversible) (3SALATAi), EC 2.6.1.1
   H+ + 2-Oxoglutarate + 3-Sulfino-L-Alanine -> L-Glutamate + 3-Sulfinopyruvate  (cytosol)
   Genes: GOT1
   Evidence: PMID 3346220
   Note: MM. activity measured in rat, 3-sulfinoalanine is substrate found in human brain

7. 3-Sulfinopyruvate Hydrolase (Spotaneous Reaction) (3SPYRSP), EC 3.13.1
   H2O + 3-Sulfinopyruvate -> H+ + Pyruvate + Sulfite  (cytosol)
   Evidence: PMID 3346220

8. L-Cysteine L-Homocysteine-Lyase (Deaminating) (r0193), EC 4.4.1.1
   H2O + L-Cysteine <-> Ammonium + H+ + Pyruvate + Hydrosulfide  (cytosol)
   Genes: CTH
   Evidence: PMID 10212249, 629532

9. L-Serine Hydro-Lyase (Adding Homocysteine) (r0210), EC 4.2.1.22
   H+ + L-Serine + Hydrosulfide -> H2O + L-Cysteine  (cytosol)
   Genes: CBS or LOC102724560
   Evidence: PMID 681363

10. Glutathione:Cystine Oxidoreductase (CYSGLTH), EC 1.8.4.4
   L-Cystine + 2 Reduced Glutathione <-> 2 L-Cysteine + Glutathione Disulfide (Oxidized Glutathione)  (cytosol)
   Evidence: PMID 15189131, 932033
   Note: reaction according to KEGG  MM

11. 3-Mercaptolactate:Cysteine Reductase (MCLACCYSR)
   NAD+ + L-Cysteine + 3-Mercaptolactate -> H+ + NADH + 3-Mercaptolactate-Cysteine Disulfide  (cytosol)
   Evidence: PMID 6945862

12. NADPH:Coa-Glutathione Oxidoreductase (r0027), EC 1.8.1.9
   NADP+ + 2 L-Cysteine <-> H+ + NADPH + L-Cystine  (cytosol)
   Genes: TXNRD2 or TXNRD1
   Evidence: PMID 18042542

13. Formation of Sulfocysteine (SFCYSc)
   H+ + Sulfite + L-Cysteine <-> S-Sulfo-L-Cysteine  (cytosol)
   Evidence: PMID 2621485
   Note: non-enzymatic reaction. Sulfocysteine is excreted in the urine.One proton added for elemental balancing.

14. L-Cysteine:NAD+ Oxidoreductase; (HMR_3996), EC 1.8.1.6
   NAD+ + 2 L-Cysteine -> H+ + NADH + L-Cystine  (cytosol)

15. Formation of Homocystine (LHCYSTIN)
   2 Reduced Glutathione + L-Homocystine <-> 2 L-Homocysteine + Glutathione Disulfide (Oxidized Glutathione)  (cytosol)
   Evidence: PMID 6808450, 24302617
   Note: The homocystinurias occur as a result of genetically determined defects in the metabolism of homocysteine (15). The most common etiology, cystathionine-P-synthase deficiency, results in a decrease in the rate of conversion of homocysteine to cystathionine and is generally accompanied by hyper&ethionine&ia. Deficiencies in the remethylation of homocysteine to methionine cause homocystinemia accompanied by hypomethioninemia but are much less common. In all these disorders, accumulated homocysteine is oxidized to homocystine, which is found in excessive amounts in blood and urine.

16. Methionine Synthase (METS), EC 2.1.1.13
   5-Methyltetrahydrofolate + L-Homocysteine -> H+ + L-Methionine + 5,6,7,8-Tetrahydrofolate  (cytosol)
   Genes: MTR
   Evidence: PMID 8968736, 9013615

17. Methionine Adenosyltransferase (METAT), EC 2.5.1.6
   H2O + ATP + L-Methionine -> Orthophosphate + S-Adenosyl-L-Methionine + Diphosphate  (cytosol)
   Genes: MAT1A or ((MAT2B) and (MAT2A))

18. Histamine N-Methyltransferase (HMR_3915), EC 2.1.1.8
   S-Adenosyl-L-Methionine + 5,6,7,8-Tetrahydrofolate -> S-Adenosyl-L-Homocysteine + 5-Methyltetrahydrofolate  (cytosol)
   Genes: HNMT

19. Adenosylhomocysteinase (AHC), EC 3.3.1.1
   H2O + S-Adenosyl-L-Homocysteine <-> Adenosine + L-Homocysteine  (cytosol)
   Genes: AHCY or AHCYL1
   Evidence: PMID 12590576, 2596825

20. Arylesterase (RE1933C), EC 3.1.1.2
   H2O + Homocysteine Thiolactone <-> H+ + L-Homocysteine  (cytosol)
   Evidence: PMID 11226414, 12234471

21. Cystathionine Beta-Synthase (CYSTS), EC 4.2.1.22
   L-Serine + L-Homocysteine -> H2O + L-Cystathionine  (cytosol)
   Genes: CBS
   Evidence: PMID 681363, 9790750

22. Cystathionine G-Lyase (CYSTGL), EC 4.4.1.1
   H2O + L-Cystathionine -> Ammonium + 2-Oxobutanoate + L-Cysteine  (cytosol)
   Genes: CTH
   Evidence: PMID 10727430, 15189131

23. S-Adenosyl-L-Methionine:Sarcosine N-Methyltransferase (HMR_4701), EC 1.5.8.4
   H+ + S-Adenosyl-L-Homocysteine + N,N-Dimethylglycine -> S-Adenosyl-L-Methionine + Sarcosine  (cytosol)
   Genes: SARDH or DMGDH

24. N-Acyl-Aliphatic-L-Amino Acid Amidohydrolase (RE2640C), EC 3.5.1.14
   H2O + N-Acetylmethionine <-> Acetate + L-Methionine  (cytosol)
   Genes: ACY1
   Evidence: PMID 9518469

25. Methionine Transaminase (METTRANSc), EC 3.1.1.3
   Pyruvate + L-Methionine <-> L-Alanine + 4-Methyl-Thio-Oxo-Butyrate  (cytosol)
   Evidence: PMID 1770796, 3689352, 7848263, 619045
   Note: In the alternative transamination (TA) pathway, methionine is transaminated to 4-methyl-thio-2-oxobutyrate, follwed by the rate limting oxidative decarboxylation to 3-methyl-thiopropionate by the branched chain 2-ketoacid-decarboxylase. In normal humans TA pathway exists but is of minor quantitative importance. In the present study we show that a rat skeletal-muscle preparation convert methionine carbon into TCA cycle intermediates, lactate, glutamate, alanine and CO2. The use of pyruvate as the co-substrate increased the recovery of both labels in CO2 and stimulated transamination. alpha-keto

26. Methionine Decarboxylase (METDECARc), EC 3.1.1.3
   H+ + 4-Methyl-Thio-Oxo-Butyrate -> CO2 + 3-Methyl-Thio-Propionate  (cytosol)
   Evidence: PMID 100496, 619045
   Note: The metabolism of 3-methylthiopropionate appears to be almost exclusively an hepatic process, on the basis of studies with homogenates of rat tissues. Transamination pathway of methionine may contribute significantly to methionine catabolism, especially when the capabilities of trans-sulfuration have been or impaired. 48% of the methionine transamination occurs in skeletal muscle and 40% in liver. One proton added to substrate side for mass and charge balance.

27. L-Amino-Acid Oxidase (HMR_5390), EC 1.4.3.2
   H2O + Oxygen + L-Methionine -> Hydrogen Peroxide + Ammonium + 2-Keto-4-Methylthiobutyrate  (cytosol)
   Genes: IL4I1

28. Sulfite Oxidase (SULFOX), EC 1.8.2.1
   H2O [cytosol] + Sulfite [cytosol] + 2 Ferricytochrome C [mitochondrion] -> 2 H+ [cytosol] + 2 Ferrocytochrome C [mitochondrion] + Sulfate [cytosol]
   Genes: SUOX
   Evidence: PMID 14729666
   Note: MM/TDV; r0140

29. 3-Mercaptopyruvate:Cyanide Sulfurtransferase (r0595), EC 2.8.1.2
   H+ + Sulfite + 3-Mercaptopyruvate -> Pyruvate + Thiosulfate  (cytosol)
   Genes: MPST or TST
   Evidence: PMID 1953758, 851908

30. 3-Mercaptopyruvate:Cyanide Sulfurtransferase (HMR_6515), EC 2.8.1.2
   Sulfite + 3-Mercaptopyruvate -> Pyruvate + Thiosulfate  (cytosol)
   Genes: MPST or TST

31. 3-Mercaptolactate:NAD+ Oxidoreductase (MCLOR), EC 1.1.1.27
   NAD+ + 3-Mercaptolactate <-> H+ + NADH + 3-Mercaptopyruvate  (cytosol)
   Genes: LDHAL6B or ((LDHB) and (LDHA)) or UEVLD or LDHC or LDHB or LDHAL6A or LDHA
   Evidence: PMID 7054184

32. 3-Mercaptopyruvate Sulfurtransferase (MCPST), EC 2.8.1.2
   Hydrogen Cyanide + 3-Mercaptopyruvate -> H+ + Pyruvate + Thiocyanate  (cytosol)
   Genes: MPST
   Evidence: PMID 4828222
   Note: MM AMF. assay developed to find activity in red and white blood cells

33. 3-Sulfino-Alanine Transaminase (Irreversible), Mitochondrial (3SALATAim), EC 2.6.1.1
   H+ + 2-Oxoglutarate + 3-Sulfino-L-Alanine -> L-Glutamate + 3-Sulfinopyruvate  (mitochondrion)
   Genes: GOT2
   Evidence: PMID 3346220
   Note: MM. activity measured in rat, 3-sulfinoalanine is substrate found in human brain

34. 3-Sulfinopyruvate Hydrolase (Spotaneous Reaction), Mitochondrial (3SPYRSPm), EC 3.13.1
   H2O + 3-Sulfinopyruvate -> H+ + Pyruvate + Sulfite  (mitochondrion)
   Evidence: PMID 3346220

35. Sulfite:Oxygen Oxidoreductase (r0142), EC 1.8.3.1
   H2O + Oxygen + Sulfite -> Hydrogen Peroxide + Sulfate  (mitochondrion)
   Genes: SUOX
   Evidence: PMID 12763039, 16475804, 17459792

36. L-Sulfolactate Transport (Cytosol to Extracellular) (SLDt)
   (S)-3-Sulfonatolactate [cytosol] -> (S)-3-Sulfonatolactate [extracellular space]
   Evidence: PMID 15758220

37. Putrescine:Oxygen Oxidoreductase (Deaminating) (r0281), EC 1.4.3.6
   H2O + Oxygen + Putrescine -> Ammonium + Hydrogen Peroxide + 4-Aminobutanal  (extracellular space)
   Genes: AOC1
   Evidence: PMID 12072962, 15795708, 17006978, 6403048

38. Amino-Acid N-Acetyltransferase (RE2030M), EC 2.3.1.1
   Acetyl Coenzyme A + L-Methionine <-> H+ + CoA + N-Acetylmethionine  (mitochondrion)
   Genes: NAGS
   Evidence: PMID 12459178, 12594532

39. Amino-Acid N-Acetyltransferase (RE2223M), EC 2.3.1.1
   Acetyl Coenzyme A + L-Cysteine <-> H+ + CoA + N-Acetyl-L-Cysteine  (mitochondrion)
   Genes: NAGS
   Evidence: PMID 7126172, 8898873

40. RE3009C
   3'-Phosphoadenylyl Sulfate + Reduced Thioredoxin -> 2 H+ + Adenosine 3,5-Bismonophosphate + Sulfite + Oxidized Thioredoxin  (cytosol)
   Genes: SULT1A3

41. Hypotaurine Oxidase, Extracellular (HYPTROXe)
   Oxygen + 2 Hypotaurine -> 2 Taurine  (extracellular space)

42. Acireductone Synthase (Homo Sapiens) (DKMPPD3)
   H2O + 2,3-Diketo-5-Methylthio-1-Phosphopentane -> H+ + Orthophosphate + 1,2-Dihydroxy-5-(Methylthio)Pent-1-En-3-One  (cytosol)
   Evidence: PMID 21749716
   Note: taken from RBC model

43. Acireductone Dixoygenase 1 (Homo Sapiens) (DKMPPD2)
   Oxygen + 1,2-Dihydroxy-5-(Methylthio)Pent-1-En-3-One -> H+ + Formate + 2-Keto-4-Methylthiobutyrate  (cytosol)
   Evidence: PMID 21749716
   Note: taken from RBC model

44. L-Serine Ammonia-Lyase Ec:4.3.1.17 (r0060)
   L-Serine -> Ammonium + Pyruvate  (cytosol)
   Genes: SDS
   Evidence: PMID 4433562

45. 5- (Methylthio)-2, 3-Dioxopentyl-Phosphate Phosphohydrolase (Isomerizing) (HMR_5387), EC 3.1.3.77
   H2O + 2,3-Diketo-5-Methylthio-1-Phosphopentane -> Orthophosphate + 1,2-Dihydroxy-5-(Methylthio)Pent-1-En-3-One  (cytosol)
   Genes: ENOPH1

46. 1, 2-Dihydroxy-5- (Methylthio)Pent-1-En-3-One:Oxygen Oxidoreductase (Formate-Forming) (HMR_5389), EC 1.13.11.54
   Oxygen + 1,2-Dihydroxy-5-(Methylthio)Pent-1-En-3-One -> 2 H+ + Formate + 2-Keto-4-Methylthiobutyrate  (cytosol)
   Genes: ADI1